chitin degradation II (Vibrio) in an organism or community that the file does not name
Subsystem of output_pathwaytools_UTI89 (PaulineGHG/aucomana), a genome-scale metabolic model of an organism or community that the file does not name. It holds 3 reactions and 3 genes.

- chitin + H2O -> 2 a chitodextrin in the cytosol. probable bifunctional chitinase/lysozyme, encoded by (UTI89_C1846) or (UTI89_C3793).
- N,N',N''-triacetylchitotriose + H2O -> N,N'-diacetylchitobiose + N-Acetyl-D-glucosamine in the cytosol. chitotriose β-N-acetylglucosaminidase, encoded by UTI89_C1235.
- N,N'-diacetylchitobiose + H2O -> 2 N-Acetyl-D-glucosamine in the cytosol. N,N'-diacetylchitobiose β-N-acetylglucosaminidase, encoded by UTI89_C1235.

Genes: UTI89_C1846, UTI89_C3793, UTI89_C1235